Pathway: Nitrogen metabolism - Escherichia coli O104:H4 2009EL-2050 (EAEC)
KEGG pathway esm00910
Organism: Escherichia coli O104:H4 2009EL-2050 (EAEC) (Prokaryotes > Bacteria > Enterobacteria > Escherichia)
Genes are placed on KEGG's reference pathway by orthology. The organism may not use every step.
Class: Metabolism > Energy metabolism

Dissimilatory nitrate reduction, nitrate => ammonia (module M00530, complete in this genome)
Step 1: Nitrate => Nitrite. Nitrite + Acceptor + H2O <=> Nitrate + Reduced acceptor (R00798, EC 1.7.99.-). Catalysed by nitrate reductase / nitrite oxidoreductase, alpha subunit: O3M_13120, O3M_14500; nitrate reductase / nitrite oxidoreductase, beta subunit: O3M_13125, O3M_14495; nitrate reductase gamma subunit: O3M_13135, O3M_14485; nitrate reductase (cytochrome): O3M_08370; nitrate reductase (cytochrome), electron transfer subunit: napB (O3M_08385). Alternatively: Nitrate + Hydroquinone <=> Nitrite + Quinone + H2O (R09497, EC 1.7.5.1). Catalysed by nitrate reductase / nitrite oxidoreductase, alpha subunit: O3M_13120, O3M_14500; nitrate reductase / nitrite oxidoreductase, beta subunit: O3M_13125, O3M_14495; nitrate reductase gamma subunit: O3M_13135, O3M_14485. Alternatively: 2 Ferrocytochrome + Nitrate <=> 2 Ferricytochrome + Nitrite + H2O (R03071, EC 1.9.6.1). Catalysed by nitrate reductase (cytochrome): O3M_08370.
Step 2: Nitrite => Ammonia. Ammonia + 3 NAD+ + 2 H2O <=> Nitrite + 3 NADH + 3 H+ (R00787, EC 1.7.1.15). Catalysed by nitrite reductase (NADH) large subunit: O3M_02285; nitrite reductase (NADH) small subunit: nirD (O3M_02280). Alternatively: Ammonia + 2 H2O + 6 Ferricytochrome c <=> Nitrite + 6 Ferrocytochrome c + 6 H+ (R05712, EC 1.7.2.2). Catalysed by nitrite reductase (cytochrome c-552): nrfA (O3M_23420).

Further reactions
- Carbamoyl phosphate => Carbamate. ATP + Carbamate <=> ADP + Carbamoyl phosphate (R01395, EC 2.7.2.2). Catalysed by carbamate kinase: O3M_05140, O3M_18870, O3M_19865.
- Ammonia => L-Glutamine. ATP + L-Glutamate + Ammonia <=> ADP + Orthophosphate + L-Glutamine (R00253, EC 6.3.1.2). Catalysed by glutamine synthetase: glnA (O3M_24450).
- L-Glutamate <=> Ammonia. L-Glutamate + NADP+ + H2O <=> 2-Oxoglutarate + Ammonia + NADPH + H+ (R00248, EC 1.4.1.13, 1.4.1.4). Catalysed by glutamate dehydrogenase (NADP+): O3M_11135; glutamate synthase (NADPH) large chain: gltB (O3M_02925); glutamate synthase (NADPH) small chain: gltD (O3M_02920).
- L-Glutamine => L-Glutamate. 2 L-Glutamate + NADP+ <=> L-Glutamine + 2-Oxoglutarate + NADPH + H+ (R00114, EC 1.4.1.13). Catalysed by glutamate synthase (NADPH) large chain: gltB; glutamate synthase (NADPH) small chain: gltD.
- CO2 => HCO3-. HCO3- + H+ <=> CO2 + H2O (R10092, EC 4.2.1.1). Catalysed by carbonic anhydrase: O3M_19765, O3M_20835.
- HCO3- + Cyanate => Carbamate. Cyanate + H+ + HCO3- <=> CO2 + Carbamate (R03546, EC 4.2.1.104). Catalysed by cyanate lyase: O3M_19760.
- Hydroxylamine => Ammonia. Ammonia + NAD+ + H2O <=> Hydroxylamine + NADH + H+ (R00143, EC 1.7.99.1). Catalysed by hydroxylamine reductase: O3M_16955.

Other genes on the map
- O3M_13115: nitrate/nitrite transport protein NarU [K02575]
- O3M_14505: nitrite extrusion protein [K02575]

Modules complete in this genome
- Dissimilatory nitrate reduction, nitrate => ammonia (M00530)
